RECON1_biomass (MarindeMasLab/22123-computational-precision-medicine-course): Fatty acid oxidation
Organism: Homo sapiens
29 reactions and 5 genes.
The model file names no subsystems; reactions are grouped by the subsystem or pathway that their identifiers have in BiGG, VMH, KEGG or MetaCyc, so a group may be only a fragment of its pathway.

- Coenzyme A + 4,8 dimethylnonanoyl-CoA + H2O + Nicotinamide adenine dinucleotide → Acetyl-CoA + 2,6 dimethylheptanoyl-CoA + H+ + Nicotinamide adenine dinucleotide - reduced in the mitochondria. Beta oxidation of long chain fatty acid, encoded by ACADM.
- 6 Coenzyme A + 6 Flavin adenine dinucleotide oxidized + 6 H2O + 6 Nicotinamide adenine dinucleotide + Tetradecanoyl-CoA (n-C14:0CoA) → 7 Acetyl-CoA + 6 Flavin adenine dinucleotide reduced + 6 H+ + 6 Nicotinamide adenine dinucleotide - reduced in the mitochondria. Beta oxidation of long chain fatty acid, encoded by ACADS or ACADM.
- 6 Coenzyme A + 6 Flavin adenine dinucleotide oxidized + 6 H2O + 6 Nicotinamide adenine dinucleotide + Pentadecanoyl Coenzyme A → 6 Acetyl-CoA + 6 Flavin adenine dinucleotide reduced + 6 H+ + 6 Nicotinamide adenine dinucleotide - reduced + Propanoyl-CoA in the mitochondria. Beta oxidation of long chain fatty acid (odd chain), encoded by ACADS or ACADM.
- 4 Coenzyme A + 3 Flavin adenine dinucleotide oxidized + 4 H2O + Hexadecenoyl-CoA (n-C16:1CoA) + 4 Nicotinamide adenine dinucleotide → 4 Acetyl-CoA + 3 Flavin adenine dinucleotide reduced + 4 H+ + 4 Nicotinamide adenine dinucleotide - reduced + Octanoyl-CoA (n-C8:0CoA) in the mitochondria. Beta oxidation  fatty acid, encoded by ACADM or ACADS.
- 3 Coenzyme A + 3 Flavin adenine dinucleotide oxidized + 3 H2O + 3 Nicotinamide adenine dinucleotide + Octanoyl-CoA (n-C8:0CoA) → 4 Acetyl-CoA + 3 Flavin adenine dinucleotide reduced + 3 H+ + 3 Nicotinamide adenine dinucleotide - reduced in the mitochondria. Beta oxidation of med/long chain fatty acid, encoded by ACADM or ACADS.
- 7 Coenzyme A + 7 Flavin adenine dinucleotide oxidized + 7 H2O + Heptadecanoyl coa + 7 Nicotinamide adenine dinucleotide → 7 Acetyl-CoA + 7 Flavin adenine dinucleotide reduced + 7 H+ + 7 Nicotinamide adenine dinucleotide - reduced + Propanoyl-CoA in the mitochondria. Beta oxidation of long chain fatty acid (odd chain), encoded by ACADM.
- 5 Coenzyme A + 4 Flavin adenine dinucleotide oxidized + 5 H2O + 5 Nicotinamide adenine dinucleotide + Trans-Octadec-2-enoyl-CoA → 5 Acetyl-CoA + 4 Flavin adenine dinucleotide reduced + 5 H+ + 5 Nicotinamide adenine dinucleotide - reduced + Octanoyl-CoA (n-C8:0CoA) in the mitochondria. Beta oxidation  fatty acid, encoded by ACADM or ACADS.
- 5 Coenzyme A + 4 Flavin adenine dinucleotide oxidized + 5 H2O + 5 Nicotinamide adenine dinucleotide + Vaccenyl coenzyme A → 5 Acetyl-CoA + 4 Flavin adenine dinucleotide reduced + 5 H+ + 5 Nicotinamide adenine dinucleotide - reduced + Octanoyl-CoA (n-C8:0CoA) in the mitochondria. Beta oxidation  fatty acid, encoded by ACADS or ACADM.
- 5 Coenzyme A + 4 Flavin adenine dinucleotide oxidized + 5 H2O + 5 Nicotinamide adenine dinucleotide + Octadecenoyl-CoA (n-C18:1CoA) → 5 Acetyl-CoA + 4 Flavin adenine dinucleotide reduced + 5 H+ + 5 Nicotinamide adenine dinucleotide - reduced + Octanoyl-CoA (n-C8:0CoA) in the mitochondria. Beta oxidation  fatty acid, encoded by ACADM or ACADS.
- 5 Coenzyme A + 3 Flavin adenine dinucleotide oxidized + 5 H2O + Linoleic coenzyme A + 5 Nicotinamide adenine dinucleotide → 5 Acetyl-CoA + 3 Flavin adenine dinucleotide reduced + 5 H+ + 5 Nicotinamide adenine dinucleotide - reduced + Octanoyl-CoA (n-C8:0CoA) in the mitochondria. Beta oxidation of fatty acid, encoded by ACADS or ACADM.
- 5 Coenzyme A + 3 Flavin adenine dinucleotide oxidized + 5 H2O + Linoelaidyl coenzyme A + 5 Nicotinamide adenine dinucleotide → 5 Acetyl-CoA + 3 Flavin adenine dinucleotide reduced + 5 H+ + 5 Nicotinamide adenine dinucleotide - reduced + Octanoyl-CoA (n-C8:0CoA) in the mitochondria. Beta oxidation of fatty acid, encoded by ACADS or ACADM.
- 5 Coenzyme A + 2 Flavin adenine dinucleotide oxidized + 5 H2O + Alpha-Linolenoyl-CoA + 5 Nicotinamide adenine dinucleotide → 5 Acetyl-CoA + 2 Flavin adenine dinucleotide reduced + 5 H+ + 5 Nicotinamide adenine dinucleotide - reduced + Octanoyl-CoA (n-C8:0CoA) in the mitochondria. Beta oxidation of fatty acid, encoded by ACADS or ACADM.
- Arachidyl coenzyme A + Coenzyme A + Flavin adenine dinucleotide oxidized + H2O + Nicotinamide adenine dinucleotide → Acetyl-CoA + Flavin adenine dinucleotide reduced + H+ + Nicotinamide adenine dinucleotide - reduced + Stearoyl-CoA (n-C18:0CoA) in the mitochondria. Beta oxidation of long chain fatty acid, encoded by ACADS or ACADM.
- Coenzyme A + Flavin adenine dinucleotide oxidized + H2O + Nicotinamide adenine dinucleotide + Stearoyl-CoA (n-C18:0CoA) → Acetyl-CoA + Flavin adenine dinucleotide reduced + H+ + Nicotinamide adenine dinucleotide - reduced + Palmitoyl-CoA (n-C16:0CoA) in the mitochondria. Beta oxidation of long chain fatty acid, encoded by ACADS or ACADM or ACADS or ACADM.
- 7 Coenzyme A + 7 Flavin adenine dinucleotide oxidized + 7 H2O + 7 Nicotinamide adenine dinucleotide + Palmitoyl-CoA (n-C16:0CoA) → 8 Acetyl-CoA + 7 Flavin adenine dinucleotide reduced + 7 H+ + 7 Nicotinamide adenine dinucleotide - reduced in the mitochondria. Beta oxidation of long chain fatty acid, encoded by ACADM or ACADS.
- 4 Coenzyme A + 4 Flavin adenine dinucleotide oxidized + 4 H2O + 4 Nicotinamide adenine dinucleotide + Palmitoyl-CoA (n-C16:0CoA) → 4 Acetyl-CoA + 4 Flavin adenine dinucleotide reduced + 4 H+ + 4 Nicotinamide adenine dinucleotide - reduced + Octanoyl-CoA (n-C8:0CoA) in the mitochondria. Beta oxidation of long chain fatty acid, encoded by ACADM or ACADS.
- Coenzyme A + Dihomo-gamma-linolenyl coenzyme A + Flavin adenine dinucleotide oxidized + H2O + Nicotinamide adenine dinucleotide → Acetyl-CoA + Flavin adenine dinucleotide reduced + H+ + Gamma-linolenoyl-CoA + Nicotinamide adenine dinucleotide - reduced in the mitochondria. Beta oxidation of fatty acid, encoded by ACADS or ACADM.
- 5 Coenzyme A + 5 H2O + Gamma-linolenoyl-CoA + 5 Nicotinamide adenine dinucleotide + 2 O2 → 5 Acetyl-CoA + 2 Hydrogen peroxide + 5 H+ + 5 Nicotinamide adenine dinucleotide - reduced + Octanoyl-CoA (n-C8:0CoA) in the mitochondria. Beta oxidation of fatty acid, encoded by ACADM or ACADS.
- Coenzyme A + Eicosatetranoyl coenzyme A + Flavin adenine dinucleotide oxidized + H2O + Nicotinamide adenine dinucleotide → Acetyl-CoA + Flavin adenine dinucleotide reduced + H+ + Nicotinamide adenine dinucleotide - reduced + Stearidonyl coenzyme A in the mitochondria. Beta oxidation  fatty acid, encoded by ACADM or ACADS.
- 5 Coenzyme A + Flavin adenine dinucleotide oxidized + 5 H2O + 5 Nicotinamide adenine dinucleotide + Stearidonyl coenzyme A → 5 Acetyl-CoA + Flavin adenine dinucleotide reduced + 5 H+ + 5 Nicotinamide adenine dinucleotide - reduced + Octanoyl-CoA (n-C8:0CoA) in the mitochondria. Beta oxidation of fatty acid, encoded by ACADM or ACADS.
- Adrenyl coenzyme A + Coenzyme A + Flavin adenine dinucleotide oxidized + H2O + Nicotinamide adenine dinucleotide → Acetyl-CoA + C20:4-CoA + Flavin adenine dinucleotide reduced + H+ + Nicotinamide adenine dinucleotide - reduced in the mitochondria. Beta oxidation of long chain fatty acid, encoded by ACADS or ACADM.
- C20:4-CoA + 9 Coenzyme A + 5 Flavin adenine dinucleotide oxidized + 9 H2O + 9 Nicotinamide adenine dinucleotide → 10 Acetyl-CoA + 5 Flavin adenine dinucleotide reduced + 9 H+ + 9 Nicotinamide adenine dinucleotide - reduced in the mitochondria. Beta oxidation of long chain fatty acid, encoded by ACADS or ACADM or ACADM or ACADS.
- 2 Coenzyme A + Docosa-4,7,10,13,16-pentaenoyl coenzyme A + 2 H2O + 2 Nicotinamide adenine dinucleotide → 2 Acetyl-CoA + 2 H+ + Gamma-linolenoyl-CoA + 2 Nicotinamide adenine dinucleotide - reduced in the mitochondria. Beta oxidation of fatty acid, encoded by ACADM or ACADS.
- Coenzyme A + Docosa-4,7,10,13,16-pentaenoyl coenzyme A + H2O + Nicotinamide adenine dinucleotide + O2 → Acetyl-CoA + Hydrogen peroxide + H+ + Nicotinamide adenine dinucleotide - reduced + Timnodonyl coenzyme A in the mitochondria. Beta oxidation of long chain fatty acid, encoded by ACADS or ACADM.
- Coenzyme A + H2O + Nicotinamide adenine dinucleotide + Timnodonyl coenzyme A → Acetyl-CoA + H+ + Nicotinamide adenine dinucleotide - reduced + Stearidonyl coenzyme A in the mitochondria. Beta oxidation of fatty acid, encoded by ACADS or ACADM.
- Cervonyl coenzyme A + 10 Coenzyme A + 4 Flavin adenine dinucleotide oxidized + 10 H2O + 10 Nicotinamide adenine dinucleotide → 11 Acetyl-CoA + 4 Flavin adenine dinucleotide reduced + 10 H+ + 10 Nicotinamide adenine dinucleotide - reduced in the mitochondria. Beta oxidation of long chain fatty acid, encoded by ACADS or ACADM.
- Cervonyl coenzyme A + Coenzyme A + H2O + Nicotinamide adenine dinucleotide → Acetyl-CoA + H+ + Nicotinamide adenine dinucleotide - reduced + Timnodonyl coenzyme A in the mitochondria. Beta oxidation of long chain fatty acid, encoded by ACADM or ACADS.
- Electron transfer flavoprotein oxidized + Flavin adenine dinucleotide reduced → Electron transfer flavoprotein reduced + Flavin adenine dinucleotide oxidized in the mitochondria. Electron transfer flavoprotein, encoded by (ETFB and ETFA) or (ETFB and ETFA).
- Electron transfer flavoprotein reduced + Ubiquinone-10 → Electron transfer flavoprotein oxidized + Ubiquinol-10 in the mitochondria. Electron transfer flavoprotein-ubiquinone oxidoreductase, encoded by ETFDH.

Genes: ETFB, ETFA, ETFDH, ACADM, ACADS